One subsystem of AGORA 1.03 Campylobacter hyointestinalis subsp. hyointestinalis LMG 9260, a genome-scale metabolic model of Campylobacter hyointestinalis subsp. hyointestinalis LMG 9260: 3 reactions and 3 genes.

1. 6, 7-Dihydropteridine Reductase, EC 1.5.1.34
   6,7-dihydrobiopterin + proton + Nicotinamide adenine dinucleotide - reduced => Nicotinamide adenine dinucleotide + 5,6,7,8-tetrahydrobiopterin  (cytosol)
   Genes: g.240203.CDS.1439 or g.240203.CDS.498

2. GTP Cyclohydrolase I, EC 3.5.4.16
   GTP + Water => 7,8-dihydroneopterin 3-triphosphate(4-) + Formate + proton  (cytosol)
   Genes: g.240203.CDS.544

3. NADPH:6, 7-Dihydropteridine Oxidoreductase Ec:1.5.1.34
   6,7-dihydrobiopterin + proton + Nicotinamide adenine dinucleotide phosphate - reduced => Nicotinamide adenine dinucleotide phosphate + 5,6,7,8-tetrahydrobiopterin  (cytosol)
   Genes: g.240203.CDS.1439 or g.240203.CDS.498

Genes: g.240203.CDS.1439, g.240203.CDS.498, g.240203.CDS.544

Subsystem: Tetrahydrobiopterin metabolism